L_lactis_NZ9000 (DriesClose/Validation-PaRMMoSaHN): coenzyme A biosynthesis II (eukaryotic)
Organism: an organism or community that the file does not name
3 reactions and 3 genes.

1. N-[(R)-4'-Phosphopantothenoyl]-L-cysteine carboxy-lyase, EC 4.1.1.36
   H+ + (R)-4'-Phosphopantothenoyl-L-cysteine => CO2 + Phosphopantetheine  (cytosol)
   Genes: KDHFCO_02895

2. ATP:pantetheine-4'-phosphate adenylyltransferase, EC 2.7.7.3
   ATP + Phosphopantetheine <=> PPi + Dephospho-CoA  (cytosol)
   Genes: KDHFCO_12700

3. ATP:dephospho-CoA 3'-phosphotransferase, EC 2.7.1.24
   ATP + Dephospho-CoA => H+ + ADP + CoA  (cytosol)
   Genes: KDHFCO_03350

Genes: KDHFCO_03350, KDHFCO_12700, KDHFCO_02895